Pathway: Histidine metabolism - Pseudomonas putida W619
KEGG pathway ppw00340
Organism: Pseudomonas putida W619 (Prokaryotes > Bacteria > other Gammaproteobacteria > Pseudomonas)
Genes are placed on KEGG's reference pathway by orthology. The organism may not use every step.
Class: Metabolism > Amino acid metabolism

## Histidine biosynthesis, PRPP => histidine (module M00026, complete in this genome)
1) 5-Phospho-alpha-D-ribose 1-diphosphate <=> 1-(5-Phospho-D-ribosyl)-ATP. 1-(5-Phospho-D-ribosyl)-ATP + Diphosphate <=> ATP + 5-Phospho-alpha-D-ribose 1-diphosphate (R01071, EC 2.4.2.17). Catalysed by ATP phosphoribosyltransferase: PputW619_4250; ATP phosphoribosyltransferase regulatory subunit: PputW619_4681.
2) 1-(5-Phospho-D-ribosyl)-ATP => Phosphoribosyl-AMP. 1-(5-Phospho-D-ribosyl)-ATP + H2O <=> Phosphoribosyl-AMP + Diphosphate (R04035, EC 3.6.1.31). Catalysed by phosphoribosyl-ATP pyrophosphohydrolase: PputW619_0450.
3) Phosphoribosyl-AMP => 5-(5-Phospho-D-ribosylaminoformimino)-1-(5-phosphoribosyl)-imidazole-4-carboxamide. Phosphoribosyl-AMP + H2O <=> 5-(5-Phospho-D-ribosylaminoformimino)-1-(5-phosphoribosyl)-imidazole-4-carboxamide (R04037, EC 3.5.4.19). Catalysed by phosphoribosyl-AMP cyclohydrolase: PputW619_0451.
4) 5-(5-Phospho-D-ribosylaminoformimino)-1-(5-phosphoribosyl)-imidazole-4-carboxamide <=> N-(5'-Phospho-D-1'-ribulosylformimino)-5-amino-1-(5''-phospho-D-ribosyl)-4-imidazolecarboxamide (R04640, EC 5.3.1.16). Catalysed by phosphoribosylformimino-5-aminoimidazole carboxamide ribotide isomerase: PputW619_4916.
5) N-(5'-Phospho-D-1'-ribulosylformimino)-5-amino-1-(5''-phospho-D-ribosyl)-4-imidazolecarboxamide => D-erythro-1-(Imidazol-4-yl)glycerol 3-phosphate. N-(5'-Phospho-D-1'-ribulosylformimino)-5-amino-1-(5''-phospho-D-ribosyl)-4-imidazolecarboxamide + L-Glutamine <=> D-erythro-1-(Imidazol-4-yl)glycerol 3-phosphate + 1-(5'-Phosphoribosyl)-5-amino-4-imidazolecarboxamide + L-Glutamate (R04558, EC 4.3.2.10). Catalysed by imidazole glycerol-phosphate synthase subunit HisF: PputW619_4915; imidazole glycerol-phosphate synthase subunit HisH: PputW619_4918.
6) D-erythro-1-(Imidazol-4-yl)glycerol 3-phosphate => 3-(Imidazol-4-yl)-2-oxopropyl phosphate. D-erythro-1-(Imidazol-4-yl)glycerol 3-phosphate <=> 3-(Imidazol-4-yl)-2-oxopropyl phosphate + H2O (R03457, EC 4.2.1.19). Catalysed by imidazoleglycerol-phosphate dehydratase: PputW619_4919.
7) 3-(Imidazol-4-yl)-2-oxopropyl phosphate <=> L-Histidinol phosphate. L-Histidinol phosphate + 2-Oxoglutarate <=> 3-(Imidazol-4-yl)-2-oxopropyl phosphate + L-Glutamate (R03243, EC 2.6.1.9). Catalysed by histidinol-phosphate aminotransferase: PputW619_4248.
8) L-Histidinol phosphate => L-Histidinol. L-Histidinol phosphate + H2O <=> L-Histidinol + Orthophosphate (R03013, EC 3.1.3.15). Catalysed by histidinol-phosphatase: PputW619_2889; histidinol-phosphatase: PputW619_0318, PputW619_1270.
9) L-Histidinol => L-Histidinal. L-Histidinol + NAD+ <=> L-Histidinal + NADH + H+ (R03012, EC 1.1.1.23). Catalysed by histidinol dehydrogenase: PputW619_4249.
10) L-Histidinal => L-Histidine. L-Histidinal + H2O + NAD+ <=> L-Histidine + NADH + H+ (R01163, EC 1.1.1.23). Catalysed by histidinol dehydrogenase: PputW619_4249.

## Histidine degradation, histidine => N-formiminoglutamate => glutamate (module M00045, complete in this genome)
1) L-Histidine => Urocanate. L-Histidine <=> Urocanate + Ammonia (R01168, EC 4.3.1.3). Catalysed by histidine ammonia-lyase: PputW619_0432.
2) Urocanate => 4-Imidazolone-5-propanoate. 4-Imidazolone-5-propanoate <=> Urocanate + H2O (R02914, EC 4.2.1.49). Catalysed by urocanate hydratase: PputW619_0431.
3) 4-Imidazolone-5-propanoate => N-Formimino-L-glutamate. 4-Imidazolone-5-propanoate + H2O <=> N-Formimino-L-glutamate (R02288, EC 3.5.2.7). Catalysed by imidazolonepropionase: PputW619_0434.
4) N-Formimino-L-glutamate => N-Formyl-L-glutamate. N-Formimino-L-glutamate + H2O <=> N-Formyl-L-glutamate + Ammonia (R02286, EC 3.5.3.13). Catalysed by formimidoylglutamate deiminase: PputW619_0428.
5) N-Formyl-L-glutamate => L-Glutamate. N-Formyl-L-glutamate + H2O <=> Formate + L-Glutamate (R00525, EC 3.5.1.68). Catalysed by N-formylglutamate deformylase: PputW619_0435.

## Further reactions
* L-Glutamate + L-Cysteine => gamma-L-Glutamyl-L-cysteine. ATP + L-Glutamate + L-Cysteine <=> ADP + Orthophosphate + gamma-L-Glutamyl-L-cysteine (R00894, EC 6.3.2.2). Catalysed by glutamate---cysteine ligase: PputW619_4969.
* N-Methylhistamine => Methylimidazole acetaldehyde. N-Methylhistamine + H2O + Oxygen <=> Methylimidazole acetaldehyde + Ammonia + Hydrogen peroxide (R04674, EC 1.4.3.4). Catalysed by monoamine oxidase: PputW619_0482.

## Modules complete in this genome
* Histidine biosynthesis, PRPP => histidine (M00026)
* Histidine degradation, histidine => N-formiminoglutamate => glutamate (M00045)
